Paracoccus_MinimalMedia_exchanges (Riemer1818/cattlelyst_models_2021): Pyruvate metabolism
Organism: Paracoccus denitrificans
11 reactions and 19 genes.
The model file names no subsystems; reactions are grouped by the subsystem or pathway that their identifiers have in BiGG, VMH, KEGG or MetaCyc, so a group may be only a fragment of its pathway.

1. (S)-Lactate:ferricytochrome-c 2-oxidoreductase, EC 1.1.2.3
   2 Cytochrome c3+ + L-Lactate ⇌ Pyruvate + 2 H+ + 2 Cytochrome c2+  (cytosol_0)
   Genes: fig|266.10.peg.685 or fig|266.10.peg.702 or fig|266.10.peg.1044 or fig|266.10.peg.4847

2. Lactate ferricytochrome c 2 oxidoreductase, EC 1.1.2.4
   2 Cytochrome c3+ + D-Lactate ⇌ Pyruvate + 2 H+ + 2 Cytochrome c2+  (cytosol_0)
   Genes: fig|266.10.peg.3771

3. Pyruvaldehyde:NAD+ oxidoreductase, EC 1.2.1.22, 1.2.1.23, 1.2.1.3
   H2O + NAD + 2-Oxopropanal ⇌ NADH + Pyruvate + 2 H+  (cytosol_0)
   Genes: fig|266.10.peg.4014 or fig|266.10.peg.4858 or fig|266.10.peg.250 or fig|266.10.peg.4652 or fig|266.10.peg.3570

4. Lactate NAD plus oxidoreductase, EC 1.1.1.28
   NAD + D-Lactate ⇌ NADH + Pyruvate + H+  (cytosol_0)
   Genes: fig|266.10.peg.3771 or fig|266.10.peg.3771

5. ATP pyruvate phosphate phosphotransferase, EC 2.7.9.1
   ATP + Phosphate + Pyruvate ⇌ PPi + AMP + Phosphoenolpyruvate + 2 H+  (cytosol_0)
   Genes: fig|266.10.peg.1200

6. Lactaldehyde NAD plus 2 oxidoreductase, EC 1.2.1.23
   H2O + NAD + D-Lactaldehyde ⇌ NADH + 2 H+ + D-Lactate  (cytosol_0)
   Genes: fig|266.10.peg.3570 or fig|266.10.peg.250 or fig|266.10.peg.4858 or fig|266.10.peg.4652 or fig|266.10.peg.4014

7. S lactate acetaldehyde lyase formate forming, EC 4.1.2.36
   L-Lactate ⇌ Formate + Acetaldehyde  (cytosol_0)
   Genes: fig|266.10.peg.1968

8. S Lactoylglutathione hydrolase, EC 3.1.2.6
   H2O + (R)-S-Lactoylglutathione → GSH + H+ + D-Lactate  (cytosol_0)
   Genes: fig|266.10.peg.3814

9. S Lactoylglutathione methylglyoxal lyase isomerizing, EC 4.4.1.5
   (R)-S-Lactoylglutathione ⇌ GSH + 2-Oxopropanal  (cytosol_0)
   Genes: fig|266.10.peg.4403 or fig|266.10.peg.4812

10. acetyl CoA glyoxylate C acetyltransferase thioester hydrolysing carboxymethyl forming, EC 2.3.3.9, 4.1.3.2
   H2O + Acetyl-CoA + Glyoxalate → CoA + H+ + L-Malate  (cytosol_0)
   Genes: fig|266.10.peg.1876 or fig|266.10.peg.2135

11. (S)-Malate:NADP+ oxidoreductase(oxaloacetate-decarboxylating), EC 1.1.1.40
   NADP + L-Malate → NADPH + CO2 + Pyruvate  (cytosol_0)
   Genes: fig|266.10.peg.5000 or fig|266.10.peg.803

Genes: fig|266.10.peg.3771, fig|266.10.peg.4014, fig|266.10.peg.4858, fig|266.10.peg.250, fig|266.10.peg.4652, fig|266.10.peg.3570, fig|266.10.peg.685, fig|266.10.peg.702, fig|266.10.peg.1044, fig|266.10.peg.4847, fig|266.10.peg.1200, fig|266.10.peg.5000, fig|266.10.peg.803, fig|266.10.peg.1968, fig|266.10.peg.3814, fig|266.10.peg.1876, fig|266.10.peg.2135, fig|266.10.peg.4403, fig|266.10.peg.4812